retinoate biosynthesis I in an organism or community that the file does not name
Subsystem of B_wexlerae (DriesClose/Validation-PaRMMoSaHN), a genome-scale metabolic model of an organism or community that the file does not name. It holds 3 reactions and 2 genes.

1. Retinol:NAD+ oxidoreductase, EC 1.1.1.1
   NAD + Retinol <-> H+ + NADH + Retinal  (cytosol)
   Genes: KMAKEL_11665

2. retinal:NAD+ oxidoreductase, EC 1.2.1.36
   H2O + NAD + Retinal <-> 2 H+ + NADH + Tretin M  (cytosol)
   Genes: KMAKEL_18435

3. retinal:NAD+ oxidoreductase, EC 1.2.1.36
   H2O + NAD + 9-cis-Retinal <-> 2 H+ + NADH + 9-cis-Retinoic acid  (cytosol)
   Genes: KMAKEL_18435